AGORA2 Blautia torques ERR1022291: Aminosugar metabolism
Organism: Blautia torques ERR1022291
14 reactions and 17 genes.

reaction | equation | compartment | EC | gene rule | PMID
ACGAM2E: N-Acetylglucosamine 2-Epimerase | N-acetyl-D-glucosamine <=> N-acetyl-D-mannosamine | cytosol | 5.1.3.8 | ERR1022291.contigs.RAST.CDS.640 | -
AMANK: N-Acetyl-D-Mannosamine Kinase | N-acetyl-D-mannosamine + ATP => N-acetyl-D-mannosamine 6-phosphate(2-) + ADP + proton | cytosol | 2.7.1.60 | ERR1022291.contigs.RAST.CDS.2363 | -
AMANAPEr: N-acetylmannosamine 6-phosphate epimerase | N-acetyl-D-mannosamine 6-phosphate(2-) <=> N-acetyl-D-glucosamine 6-phosphate(2-) | cytosol | 5.1.3.9 | ERR1022291.contigs.RAST.CDS.2359 | -
AGDC: N-Acetylglucosamine-6-Phosphate Deacetylase | N-acetyl-D-glucosamine 6-phosphate(2-) + Water => Acetate + D-Glucosamine 6-phosphate | cytosol | 3.5.1.25 | ERR1022291.contigs.RAST.CDS.3143 or ERR1022291.contigs.RAST.CDS.2365 | -
G6PDA: Glucosamine-6-Phosphate Deaminase | D-Glucosamine 6-phosphate + Water => D-Fructose 6-phosphate + Ammonium | cytosol | 3.5.99.6 | ERR1022291.contigs.RAST.CDS.2357 or ERR1022291.contigs.RAST.CDS.3142 | -
GF6PTA: Glutamine-Fructose-6-Phosphate Transaminase | D-Fructose 6-phosphate + L-glutamine => D-Glucosamine 6-phosphate + L-glutamate | cytosol | 2.6.1.16 | ERR1022291.contigs.RAST.CDS.2269 or ERR1022291.contigs.RAST.CDS.161 or ERR1022291.contigs.RAST.CDS.1806 | -
UAG2EMA: UDP-N-acetyl-D-glucosamine 2-epimerase (Hydrolysis) | Water + UDP-N-acetyl-alpha-D-glucosamine(2-) <=> N-acetyl-D-mannosamine + proton + UDP | cytosol | 3.2.1.183, 5.1.3.14, 5.1.3.7 | ERR1022291.contigs.RAST.CDS.1808 | -
ACNML: N-Acetylneuraminate lyase | N-acetylneuraminate => N-acetyl-D-mannosamine + Pyruvate | cytosol | 4.1.3.3 | ERR1022291.contigs.RAST.CDS.2360 | -
UAGDP: UDP-N-Acetylglucosamine Diphosphorylase | N-Acetyl-D-glucosamine 1-phosphate + proton + UTP => Diphosphate + UDP-N-acetyl-alpha-D-glucosamine(2-) | cytosol | 2.7.7.23 | ERR1022291.contigs.RAST.CDS.2860 and unknown gene | -
UAG2E: UDP-N-acetylglucosamine 2-epimerase | UDP-N-acetyl-alpha-D-glucosamine(2-) <=> UDP-N-acetyl-D-mannosamine | cytosol | 5.1.3.14 | ERR1022291.contigs.RAST.CDS.1808 | -
UACMAMAT: beta-1,4-N-acetylmannosaminyltransferase | UDP-N-acetyl-D-mannosamine + Undecaprenyl diphospho N-acetyl-glucosamine <=> N-Acetyl-beta-D-mannosaminyl-1,4-N-acetyl-D- glucosaminyldiphosphoundecaprenol + proton + UDP | cytosol | 2.4.1.187 | ERR1022291.contigs.RAST.CDS.2101 | -
UAG4E: UDP-N-Acetylglucosamine 4-Epimerase | UDP-N-acetyl-alpha-D-glucosamine(2-) <=> UDP-N-acetyl-D-galactosamine(2-) | cytosol | 5.1.3.7 | ERR1022291.contigs.RAST.CDS.2870 | -
UAGCVT_r: UDP-N-acetylglucosamine 1-carboxyvinyltransferase (EC 2.5.1.7) | Phosphoenolpyruvate + UDP-N-acetyl-alpha-D-glucosamine(2-) <=> hydrogenphosphate + UDP-N-acetyl-3-O-(1-carboxyvinyl)-D-glucosamine | cytosol | 2.5.1.7 | ERR1022291.contigs.RAST.CDS.1591 | -
UDPGALM: UDPgalactopyranose mutase | UDP-D-galactose(2-) => UDP-D-galacto-1,4-furanose | cytosol | 5.4.99.9 | ERR1022291.contigs.RAST.CDS.86 | -